Path2Models BMID000000141279: Nicotinate and nicotinamide metabolism
Organism: Melissococcus plutonius (strain DAT561)
14 reactions and 9 genes.
The model assigns no subsystems; reactions are grouped by the KEGG pathway of their KEGG reaction, so a group may be only a fragment of its pathway. Arrows are two-way because the pipeline did not curate directions.

reaction | equation | compartment | EC | gene rule | PMID
MNXR55085_i: L-aspartate:oxygen oxidoreductase | H(+) + hydrogen peroxide + Iminoaspartate <-> dioxygen + L-aspartate(1-) | intracellular | 1.4.3.16 | MPD5_1041 | -
MNXR60407_i: L-aspartate:NADP+ oxidoreductase (deaminating) | H(+) + H(+) + Iminoaspartate + NADPH <-> L-aspartate(1-) + NADP(+) | intracellular | 1.4.1.21 | MPD5_1041 | -
MNXR55081_i: L-aspartate:NAD+ oxidoreductase (deaminating) | H(+) + H(+) + NADH(2-) + Iminoaspartate <-> L-aspartate(1-) + NAD(+) | intracellular | 1.4.1.21 | MPD5_1041 | -
MNXR3769_i: deamido-NAD+:ammonia ligase (AMP-forming) | H(+) + diphosphate(3-) + AMP + NAD(+) <-> NH4(+) + ATP + deamido-NAD(2-) | intracellular | 6.3.1.5, 6.3.5.1 | MPD5_0469 | -
MNXR3836_i: ATP:nicotinamide-nucleotide adenylyltransferase | H(+) + nicotinate beta-D-ribonucleotide + ATP <-> diphosphate(3-) + deamido-NAD(2-) | intracellular | 2.7.7.1, 2.7.7.18 | MPD5_1333 | -
MNXR33034_i: Deamido-NAD+:L-glutamine amido-ligase (AMP-forming) | H2O + ATP + deamido-NAD(2-) + L-glutamine zwitterion <-> H(+) + diphosphate(3-) + AMP + NAD(+) + L-glutamate | intracellular | 6.3.1.5, 6.3.5.1 | MPD5_0469 | -
MNXR3827_i: ATP:nicotinamide-nucleotide adenylyltransferase | H(+) + ATP + beta-nicotinamide D-ribonucleotide <-> diphosphate(3-) + NAD(+) | intracellular | 2.7.7.1, 2.7.7.18 | MPD5_1333 | -
MNXR3759_i: ATP:NAD+ 2'-phosphotransferase | H(+) + NADP(+) + ADP <-> ATP + NAD(+) | intracellular | 2.7.1.23 | MPD5_1194 | -
MNXR3771_i: NADPH:NAD+ oxidoreductase | NADPH + NAD(+) <-> NADH(2-) + NADP(+) | intracellular | 1.6.1.1, 1.6.1.2 | MPD5_1194 | -
MNXR55770_i: Nicotinate-nucleotide:pyrophosphate phosphoribosyltransferase (carboxylating) | 2 H(+) + 5-phosphoribosyl diphosphate + quinolinate(2-) <-> diphosphate(3-) + CO(2) + nicotinate beta-D-ribonucleotide | intracellular | 2.4.2.19 | MPD5_1040 | -
MNXR55749_i: Nicotinate D-ribonucleotide:diphosphate phosphoribosyltransferase | H(+) + nicotinate + 5-phosphoribosyl diphosphate <-> diphosphate(3-) + nicotinate beta-D-ribonucleotide | intracellular | 2.4.2.11 | MPD5_0468 | -
MNXR55871_i: glycerone phosphate:iminosuccinate alkyltransferase (cyclizing) | Iminoaspartate + glycerone phosphate <-> 2 H2O + quinolinate(2-) + phosphate | intracellular | 2.5.1.72 | MPD5_1039 | -
MNXR3856_i: Nicotinate D-ribonucleoside:orthophosphate ribosyltransferase | H(+) + nicotinate + alpha-D-ribose 1-phosphate(2-) <-> beta-D-ribosylnicotinate + phosphate | intracellular | 2.4.2.1 | MPD5_0212 or MPD5_0213 | -
MNXR4360_i: N-Ribosylnicotinamide:orthophosphate ribosyltransferase | H(+) + nicotinamide + alpha-D-ribose 1-phosphate(2-) <-> beta-nicotinamide D-riboside + phosphate | intracellular | 2.4.2.1 | MPD5_0212 or MPD5_0213 | -